# Metabolic pathways - Natrinema longum (part 1 of 5)
KEGG pathway hlo01100
Organism: Natrinema longum (Prokaryotes > Archaea > Methanobacteriota > Natrinema)
Genes are placed on KEGG's reference pathway by orthology. The organism may not use every step.
Class: Pathway map

Citrate cycle (TCA cycle, Krebs cycle) (module M00009, complete in this genome):
1) Acetyl-CoA + Oxaloacetate <=> Citrate. Citrate + CoA <=> Acetyl-CoA + H2O + Oxaloacetate (R00351, EC 2.3.3.5). Catalysed by 2-methylcitrate synthase: J0X27_13705.
2) Citrate <=> Isocitrate. Citrate <=> cis-Aconitate + H2O (R01325, EC 4.2.1.3). Catalysed by aconitate hydratase A / 2-methylisocitrate dehydratase: acnA (J0X27_02615), J0X27_05435. Then: Isocitrate <=> cis-Aconitate + H2O (R01900, EC 4.2.1.3). Catalysed by aconitate hydratase A / 2-methylisocitrate dehydratase: acnA, J0X27_05435. Alternatively: Citrate <=> Isocitrate (R01324, EC 4.2.1.3). Catalysed by aconitate hydratase A / 2-methylisocitrate dehydratase: acnA, J0X27_05435.
3) Isocitrate <=> 2-Oxoglutarate. Isocitrate + NADP+ <=> Oxalosuccinate + NADPH + H+ (R01899, EC 1.1.1.42). Catalysed by isocitrate dehydrogenase: icd (J0X27_09940). Then: Oxalosuccinate <=> 2-Oxoglutarate + CO2 (R00268, EC 1.1.1.42). Catalysed by isocitrate dehydrogenase: icd. Alternatively: Isocitrate + NADP+ <=> 2-Oxoglutarate + CO2 + NADPH + H+ (R00267, EC 1.1.1.42). Catalysed by isocitrate dehydrogenase: icd.
4) 2-Oxoglutarate + Enzyme N6-(lipoyl)lysine => [Dihydrolipoyllysine-residue succinyltransferase] S-succinyldihydrolipoyllysine. Reaction R00621 then R03316 or R01700. No gene is listed for this step.
5) [Dihydrolipoyllysine-residue succinyltransferase] S-succinyldihydrolipoyllysine => Succinyl-CoA + Enzyme N6-(dihydrolipoyl)lysine. Reaction R02570. No gene is listed for this step.
6) Enzyme N6-(dihydrolipoyl)lysine <=> Enzyme N6-(lipoyl)lysine. Enzyme N6-(dihydrolipoyl)lysine + NAD+ <=> Enzyme N6-(lipoyl)lysine + NADH + H+ (R07618, EC 1.8.1.4). Catalysed by dihydrolipoyl dehydrogenase: lpdA (J0X27_07820).
- Alternative to steps 4-5: 2-Oxoglutarate <=> Succinyl-CoA. 2 Reduced ferredoxin + Succinyl-CoA + CO2 + 2 H+ <=> 2 Oxidized ferredoxin + 2-Oxoglutarate + CoA (R01197, EC 1.2.7.11, 1.2.7.3). Catalysed by 2-oxoglutarate/2-oxoacid ferredoxin oxidoreductase subunit alpha: J0X27_01175; 2-oxoglutarate/2-oxoacid ferredoxin oxidoreductase subunit beta: J0X27_01180.
7) Succinyl-CoA <=> Succinate. ATP + Succinate + CoA <=> ADP + Orthophosphate + Succinyl-CoA (R00405, EC 6.2.1.5). Catalysed by succinyl-CoA synthetase alpha subunit: sucD (J0X27_00255); succinyl-CoA synthetase beta subunit: sucC (J0X27_00260).
8) Succinate <=> Fumarate. Quinone + Succinate <=> Hydroquinone + Fumarate (R02164, EC 1.3.5.1). Catalysed by succinate dehydrogenase flavoprotein subunit: J0X27_03740, J0X27_16195; succinate dehydrogenase iron-sulfur subunit: J0X27_03735; succinate dehydrogenase cytochrome b subunit: sdhC (J0X27_03725); succinate dehydrogenase membrane anchor subunit: J0X27_03730.
9) Fumarate <=> (S)-Malate. (S)-Malate <=> Fumarate + H2O (R01082, EC 4.2.1.2). Catalysed by fumarate hydratase, class II: J0X27_00660.
10) (S)-Malate <=> Oxaloacetate. (S)-Malate + NAD+ <=> Oxaloacetate + NADH + H+ (R00342, EC 1.1.1.37). Catalysed by malate dehydrogenase: J0X27_08955.

Valine/isoleucine biosynthesis, pyruvate => valine / 2-oxobutanoate => isoleucine (module M00019, complete in this genome):
1) Pyruvate <=> (S)-2-Acetolactate. (S)-2-Acetolactate + CO2 <=> 2 Pyruvate (R00226, EC 2.2.1.6). Catalysed by acetolactate synthase I/II/III large subunit: J0X27_07435, ilvB (J0X27_11735); acetolactate synthase I/III small subunit: ilvN (J0X27_11740).
2) (S)-2-Acetolactate <=> 3-Hydroxy-3-methyl-2-oxobutanoic acid (R05071, EC 1.1.1.86). Catalysed by ketol-acid reductoisomerase: ilvC (J0X27_11745).
3) 3-Hydroxy-3-methyl-2-oxobutanoic acid => (R)-2,3-Dihydroxy-3-methylbutanoate. (R)-2,3-Dihydroxy-3-methylbutanoate + NADP+ <=> 3-Hydroxy-3-methyl-2-oxobutanoic acid + NADPH + H+ (R04440, EC 1.1.1.86). Catalysed by ketol-acid reductoisomerase: ilvC.
- Alternative to steps 2-3: (S)-2-Acetolactate => (R)-2,3-Dihydroxy-3-methylbutanoate. (R)-2,3-Dihydroxy-3-methylbutanoate + NADP+ <=> (S)-2-Acetolactate + NADPH + H+ (R04439, EC 1.1.1.86). Catalysed by ketol-acid reductoisomerase: ilvC.
4) (R)-2,3-Dihydroxy-3-methylbutanoate <=> 3-Methyl-2-oxobutanoic acid. (R)-2,3-Dihydroxy-3-methylbutanoate <=> 3-Methyl-2-oxobutanoic acid + H2O (R04441, EC 4.2.1.9). Catalysed by dihydroxy-acid dehydratase: ilvD (J0X27_17605).
5) 3-Methyl-2-oxobutanoic acid <=> L-Valine. L-Valine + 2-Oxoglutarate <=> 3-Methyl-2-oxobutanoic acid + L-Glutamate (R01214, EC 2.6.1.42). Catalysed by branched-chain amino acid aminotransferase: J0X27_01685, J0X27_11365, J0X27_11380.
6) New starting compound: 2-Oxobutanoate <=> (S)-2-Aceto-2-hydroxybutanoate. Pyruvate + 2-Oxobutanoate <=> (S)-2-Aceto-2-hydroxybutanoate + CO2 (R08648, EC 2.2.1.6). Catalysed by acetolactate synthase I/II/III large subunit: J0X27_07435, ilvB; acetolactate synthase I/III small subunit: ilvN.
7) (S)-2-Aceto-2-hydroxybutanoate <=> (R)-3-Hydroxy-3-methyl-2-oxopentanoate (R05069, EC 1.1.1.86). Catalysed by ketol-acid reductoisomerase: ilvC.
8) (R)-3-Hydroxy-3-methyl-2-oxopentanoate => (R)-2,3-Dihydroxy-3-methylpentanoate. (R)-2,3-Dihydroxy-3-methylpentanoate + NADP+ <=> (R)-3-Hydroxy-3-methyl-2-oxopentanoate + NADPH + H+ (R05068, EC 1.1.1.86). Catalysed by ketol-acid reductoisomerase: ilvC.
9) (R)-2,3-Dihydroxy-3-methylpentanoate <=> (S)-3-Methyl-2-oxopentanoic acid. (R)-2,3-Dihydroxy-3-methylpentanoate <=> (S)-3-Methyl-2-oxopentanoic acid + H2O (R05070, EC 4.2.1.9). Catalysed by dihydroxy-acid dehydratase: ilvD.
10) (S)-3-Methyl-2-oxopentanoic acid <=> L-Isoleucine. L-Isoleucine + 2-Oxoglutarate <=> (S)-3-Methyl-2-oxopentanoic acid + L-Glutamate (R02199, EC 2.6.1.42). Catalysed by branched-chain amino acid aminotransferase: J0X27_01685, J0X27_11365, J0X27_11380.

De novo purine biosynthesis, PRPP + glutamine => IMP (module M00048, complete in this genome):
1) 5-Phospho-alpha-D-ribose 1-diphosphate + L-Glutamine <=> 5-Phosphoribosylamine. 5-Phosphoribosylamine + Diphosphate + L-Glutamate <=> L-Glutamine + 5-Phospho-alpha-D-ribose 1-diphosphate + H2O (R01072, EC 2.4.2.14). Catalysed by amidophosphoribosyltransferase: purF (J0X27_17645).
2) 5-Phosphoribosylamine <=> 5'-Phosphoribosylglycinamide. ATP + 5-Phosphoribosylamine + Glycine <=> ADP + Orthophosphate + 5'-Phosphoribosylglycinamide (R04144, EC 6.3.4.13). Catalysed by phosphoribosylamine---glycine ligase: purD (J0X27_02660).
3) 5'-Phosphoribosylglycinamide <=> 5'-Phosphoribosyl-N-formylglycinamide. 10-Formyltetrahydrofolate + 5'-Phosphoribosylglycinamide <=> Tetrahydrofolate + 5'-Phosphoribosyl-N-formylglycinamide (R04325, EC 2.1.2.2). Catalysed by phosphoribosylglycinamide/phosphoribosylaminoimidazolecarboxamide formyltransferase: purH (J0X27_10090).
4) 5'-Phosphoribosyl-N-formylglycinamide <=> 2-(Formamido)-N1-(5'-phosphoribosyl)acetamidine. ATP + 5'-Phosphoribosyl-N-formylglycinamide + L-Glutamine + H2O <=> ADP + Orthophosphate + 2-(Formamido)-N1-(5'-phosphoribosyl)acetamidine + L-Glutamate (R04463, EC 6.3.5.3). Catalysed by phosphoribosylformylglycinamidine synthase subunit PurS: purS (J0X27_17565); phosphoribosylformylglycinamidine synthase subunit PurQ / glutaminase: purQ (J0X27_17560); phosphoribosylformylglycinamidine synthase subunit PurL: purL (J0X27_15990).
5) 2-(Formamido)-N1-(5'-phosphoribosyl)acetamidine <=> Aminoimidazole ribotide. ATP + 2-(Formamido)-N1-(5'-phosphoribosyl)acetamidine <=> ADP + Orthophosphate + Aminoimidazole ribotide (R04208, EC 6.3.3.1). Catalysed by phosphoribosylformylglycinamidine cyclo-ligase: J0X27_15825.
6) Aminoimidazole ribotide <=> 5-Carboxyamino-1-(5-phospho-D-ribosyl)imidazole. ATP + Aminoimidazole ribotide + HCO3- <=> ADP + Orthophosphate + 5-Carboxyamino-1-(5-phospho-D-ribosyl)imidazole (R07404, EC 6.3.4.18). Catalysed by 5-(carboxyamino)imidazole ribonucleotide synthase: J0X27_03470.
7) 5-Carboxyamino-1-(5-phospho-D-ribosyl)imidazole <=> 1-(5-Phospho-D-ribosyl)-5-amino-4-imidazolecarboxylate (R07405, EC 5.4.99.18). Catalysed by 5-(carboxyamino)imidazole ribonucleotide mutase: J0X27_03465.
8) 1-(5-Phospho-D-ribosyl)-5-amino-4-imidazolecarboxylate <=> 1-(5'-Phosphoribosyl)-5-amino-4-(N-succinocarboxamide)-imidazole. ATP + 1-(5-Phospho-D-ribosyl)-5-amino-4-imidazolecarboxylate + L-Aspartate <=> ADP + Orthophosphate + 1-(5'-Phosphoribosyl)-5-amino-4-(N-succinocarboxamide)-imidazole (R04591, EC 6.3.2.6). Catalysed by phosphoribosylaminoimidazole-succinocarboxamide synthase: J0X27_17435.
9) 1-(5'-Phosphoribosyl)-5-amino-4-(N-succinocarboxamide)-imidazole <=> 1-(5'-Phosphoribosyl)-5-amino-4-imidazolecarboxamide. 1-(5'-Phosphoribosyl)-5-amino-4-(N-succinocarboxamide)-imidazole <=> Fumarate + 1-(5'-Phosphoribosyl)-5-amino-4-imidazolecarboxamide (R04559, EC 4.3.2.2). Catalysed by adenylosuccinate lyase: purB (J0X27_10085).
10) 1-(5'-Phosphoribosyl)-5-amino-4-imidazolecarboxamide <=> 1-(5'-Phosphoribosyl)-5-formamido-4-imidazolecarboxamide. 10-Formyltetrahydrofolate + 1-(5'-Phosphoribosyl)-5-amino-4-imidazolecarboxamide <=> Tetrahydrofolate + 1-(5'-Phosphoribosyl)-5-formamido-4-imidazolecarboxamide (R04560, EC 2.1.2.3). Catalysed by phosphoribosylglycinamide/phosphoribosylaminoimidazolecarboxamide formyltransferase: purH.
11) 1-(5'-Phosphoribosyl)-5-formamido-4-imidazolecarboxamide <=> IMP. IMP + H2O <=> 1-(5'-Phosphoribosyl)-5-formamido-4-imidazolecarboxamide (R01127, EC 3.5.4.10). Catalysed by IMP cyclohydrolase: J0X27_09110.

Gluconeogenesis, oxaloacetate => fructose-6P (module M00003, complete in this genome):
1) Oxaloacetate <=> Phosphoenolpyruvate. ATP + Oxaloacetate <=> ADP + Phosphoenolpyruvate + CO2 (R00341, EC 4.1.1.49). Catalysed by phosphoenolpyruvate carboxykinase (ATP): J0X27_15885.
2) Phosphoenolpyruvate <=> 2-Phospho-D-glycerate. 2-Phospho-D-glycerate <=> Phosphoenolpyruvate + H2O (R00658, EC 4.2.1.11). Catalysed by enolase 1/2/3: eno (J0X27_14620).
3) 2-Phospho-D-glycerate <=> 3-Phospho-D-glycerate (R01518, EC 5.4.2.12). Catalysed by 2,3-bisphosphoglycerate-independent phosphoglycerate mutase: J0X27_17310.
4) 3-Phospho-D-glycerate <=> 3-Phospho-D-glyceroyl phosphate. ATP + 3-Phospho-D-glycerate <=> ADP + 3-Phospho-D-glyceroyl phosphate (R01512, EC 2.7.2.3). Catalysed by phosphoglycerate kinase: pgk (J0X27_02170).
5) 3-Phospho-D-glyceroyl phosphate <=> D-Glyceraldehyde 3-phosphate. D-Glyceraldehyde 3-phosphate + Orthophosphate + NAD+ <=> 3-Phospho-D-glyceroyl phosphate + NADH + H+ (R01061, EC 1.2.1.59). Catalysed by glyceraldehyde-3-phosphate dehydrogenase (NAD(P)+) (phosphorylating): J0X27_07560. Alternatively: D-Glyceraldehyde 3-phosphate + Orthophosphate + NADP+ <=> 3-Phospho-D-glyceroyl phosphate + NADPH + H+ (R01063, EC 1.2.1.59). Catalysed by glyceraldehyde-3-phosphate dehydrogenase (NAD(P)+) (phosphorylating): J0X27_07560.
6) D-Glyceraldehyde 3-phosphate <=> Glycerone phosphate (R01015, EC 5.3.1.1). Catalysed by triosephosphate isomerase (TIM): tpiA (J0X27_01580).
7) Glycerone phosphate + D-Glyceraldehyde 3-phosphate <=> D-Fructose 1,6-bisphosphate. D-Fructose 1,6-bisphosphate <=> Glycerone phosphate + D-Glyceraldehyde 3-phosphate (R01068, EC 4.1.2.13). Catalysed by fructose-bisphosphate aldolase, class I: J0X27_16485; fructose-bisphosphate aldolase / 2-amino-3,7-dideoxy-D-threo-hept-6-ulosonate synthase: J0X27_10770.
8) D-Fructose 1,6-bisphosphate <=> D-Fructose 6-phosphate. D-Fructose 1,6-bisphosphate + H2O <=> D-Fructose 6-phosphate + Orthophosphate (R00762, EC 3.1.3.11). Catalysed by fructose-1,6-bisphosphatase I: J0X27_16480.

Deoxyribonucleotide biosynthesis, ADP/GDP/CDP/UDP => dATP/dGTP/dCTP/dUTP (module M00053, complete in this genome):
1) ADP <=> dADP. dADP + Thioredoxin disulfide + H2O <=> Thioredoxin + ADP (R02017, EC 1.17.4.1). Catalysed by ribonucleoside-diphosphate reductase alpha chain: J0X27_14110; ribonucleoside-diphosphate reductase beta chain: J0X27_08145, J0X27_12925, J0X27_13170, J0X27_14225.
2) dADP <=> dATP. ATP + dADP <=> ADP + dATP (R01137, EC 2.7.4.6). Catalysed by nucleoside-diphosphate kinase: ndk (J0X27_14740).
3) New starting compound: GDP <=> dGDP. dGDP + Thioredoxin disulfide + H2O <=> GDP + Thioredoxin (R02019, EC 1.17.4.1). Catalysed by ribonucleoside-diphosphate reductase alpha chain: J0X27_14110; ribonucleoside-diphosphate reductase beta chain: J0X27_08145, J0X27_12925, J0X27_13170, J0X27_14225.
4) dGDP <=> dGTP. ATP + dGDP <=> ADP + dGTP (R01857, EC 2.7.4.6). Catalysed by nucleoside-diphosphate kinase: ndk.
5) New starting compound: CDP <=> dCDP. dCDP + Thioredoxin disulfide + H2O <=> Thioredoxin + CDP (R02024, EC 1.17.4.1). Catalysed by ribonucleoside-diphosphate reductase alpha chain: J0X27_14110; ribonucleoside-diphosphate reductase beta chain: J0X27_08145, J0X27_12925, J0X27_13170, J0X27_14225.
6) dCDP <=> dCTP. ATP + dCDP <=> ADP + dCTP (R02326, EC 2.7.4.6). Catalysed by nucleoside-diphosphate kinase: ndk.
7) New starting compound: UDP <=> dUDP. dUDP + Thioredoxin disulfide + H2O <=> Thioredoxin + UDP (R02018, EC 1.17.4.1). Catalysed by ribonucleoside-diphosphate reductase alpha chain: J0X27_14110; ribonucleoside-diphosphate reductase beta chain: J0X27_08145, J0X27_12925, J0X27_13170, J0X27_14225.
8) dUDP <=> dUTP. ATP + dUDP <=> ADP + dUTP (R02331, EC 2.7.4.6). Catalysed by nucleoside-diphosphate kinase: ndk.

Coenzyme A biosynthesis, archaea, 2-oxoisovalerate => 4-phosphopantoate => CoA (module M00914, complete in this genome):
1) 3-Methyl-2-oxobutanoic acid <=> 2-Dehydropantoate. 5,10-Methylenetetrahydrofolate + 3-Methyl-2-oxobutanoic acid + H2O <=> Tetrahydrofolate + 2-Dehydropantoate (R01226, EC 2.1.2.11). Catalysed by 3-methyl-2-oxobutanoate hydroxymethyltransferase: panB (J0X27_02940).
2) 2-Dehydropantoate <=> (R)-Pantoate. (R)-Pantoate + NADP+ <=> 2-Dehydropantoate + NADPH + H+ (R02472, EC 1.1.1.169). Catalysed by 2-dehydropantoate 2-reductase: J0X27_08820.
3) (R)-Pantoate <=> (R)-4-Phosphopantoate. ATP + (R)-Pantoate <=> ADP + (R)-4-Phosphopantoate (R09378, EC 2.7.1.169). Catalysed by pantoate kinase: J0X27_05160.
4) (R)-4-Phosphopantoate <=> D-4'-Phosphopantothenate. ATP + (R)-4-Phosphopantoate + beta-Alanine <=> AMP + Diphosphate + D-4'-Phosphopantothenate (R09379, EC 6.3.2.36). Catalysed by 4-phosphopantoate---beta-alanine ligase: J0X27_05165.
5) D-4'-Phosphopantothenate <=> (R)-4'-Phosphopantothenoyl-L-cysteine. CTP + D-4'-Phosphopantothenate + L-Cysteine <=> CMP + Diphosphate + (R)-4'-Phosphopantothenoyl-L-cysteine (R04231, EC 6.3.2.5). Catalysed by phosphopantothenoylcysteine decarboxylase / phosphopantothenate---cysteine ligase: coaBC (J0X27_03995).
6) (R)-4'-Phosphopantothenoyl-L-cysteine <=> Pantetheine 4'-phosphate. (R)-4'-Phosphopantothenoyl-L-cysteine <=> Pantetheine 4'-phosphate + CO2 (R03269, EC 4.1.1.36). Catalysed by phosphopantothenoylcysteine decarboxylase / phosphopantothenate---cysteine ligase: coaBC.
7) Pantetheine 4'-phosphate <=> Dephospho-CoA. ATP + Pantetheine 4'-phosphate <=> Diphosphate + Dephospho-CoA (R03035, EC 2.7.7.3). Catalysed by pantetheine-phosphate adenylyltransferase: J0X27_01770, J0X27_13105.
8) Dephospho-CoA <=> CoA. GTP + Dephospho-CoA <=> GDP + CoA (R12608, EC 2.7.1.237). Catalysed by GTP-dependent dephospho-CoA kinase: J0X27_07220.

C5 isoprenoid biosynthesis, mevalonate pathway, archaea (module M00849, complete in this genome):
1) Acetyl-CoA <=> Acetoacetyl-CoA. 2 Acetyl-CoA <=> CoA + Acetoacetyl-CoA (R00238, EC 2.3.1.16, 2.3.1.9). Catalysed by acetyl-CoA C-acetyltransferase: J0X27_01535, J0X27_02760, J0X27_17050; acetyl-CoA acyltransferase: J0X27_08065, J0X27_08175, J0X27_08390, J0X27_16800.
2) Acetoacetyl-CoA + Acetyl-CoA <=> (S)-3-Hydroxy-3-methylglutaryl-CoA. (S)-3-Hydroxy-3-methylglutaryl-CoA + CoA <=> Acetyl-CoA + H2O + Acetoacetyl-CoA (R01978, EC 2.3.3.10). Catalysed by hydroxymethylglutaryl-CoA synthase: J0X27_00120, J0X27_01540.
3) (S)-3-Hydroxy-3-methylglutaryl-CoA <=> (R)-Mevalonate. (R)-Mevalonate + CoA + 2 NADP+ <=> (S)-3-Hydroxy-3-methylglutaryl-CoA + 2 NADPH + 2 H+ (R02082, EC 1.1.1.34). Catalysed by hydroxymethylglutaryl-CoA reductase (NADPH): hmgA (J0X27_15550).
4) (R)-Mevalonate <=> (R)-5-Phosphomevalonate. ATP + (R)-Mevalonate <=> ADP + (R)-5-Phosphomevalonate (R02245, EC 2.7.1.36). Catalysed by mevalonate kinase: mvk (J0X27_14640).
5) (R)-5-Phosphomevalonate <=> trans-Anhydromevalonate 5-phosphate. Reaction R12894. No gene is listed for this step.
6) trans-Anhydromevalonate 5-phosphate <=> Isopentenyl phosphate. Reaction R12895. No gene is listed for this step.
- Alternative to steps 5-6: (R)-5-Phosphomevalonate <=> Isopentenyl phosphate. (R)-5-Phosphomevalonate + ATP <=> Isopentenyl phosphate + ADP + Orthophosphate + CO2 (R10561, EC 4.1.1.99). Catalysed by phosphomevalonate decarboxylase: J0X27_03355.
7) From the product of step 3: (R)-Mevalonate <=> (R)-Mevalonate 3-phosphate. Reaction R10779. No gene is listed for this step.
8) (R)-Mevalonate 3-phosphate <=> (R)-Mevalonate 3,5-bisphosphate. Reaction R10780. No gene is listed for this step.
9) (R)-Mevalonate 3,5-bisphosphate <=> Isopentenyl phosphate. Reaction R10781. No gene is listed for this step.
10) Isopentenyl phosphate <=> Isopentenyl diphosphate. ATP + Isopentenyl phosphate <=> ADP + Isopentenyl diphosphate (R10093, EC 2.7.4.26). Catalysed by isopentenyl phosphate kinase: J0X27_14645.
11) Isopentenyl diphosphate <=> Dimethylallyl diphosphate (R01123, EC 5.3.3.2). Catalysed by isopentenyl-diphosphate Delta-isomerase: J0X27_06610, J0X27_09155.

Tryptophan biosynthesis, chorismate => tryptophan (module M00023, complete in this genome):
1) Chorismate <=> Anthranilate. Chorismate + Ammonia <=> Anthranilate + Pyruvate + H2O (R00985, EC 4.1.3.27). Catalysed by anthranilate synthase component I: pabB (J0X27_11345), trpE (J0X27_14125); anthranilate synthase component II: J0X27_11350, J0X27_14120. Alternatively: Chorismate + L-Glutamine <=> Anthranilate + Pyruvate + L-Glutamate (R00986, EC 4.1.3.27). Catalysed by anthranilate synthase component I: pabB, trpE; anthranilate synthase component II: J0X27_11350, J0X27_14120.
2) Anthranilate <=> N-(5-Phospho-D-ribosyl)anthranilate. N-(5-Phospho-D-ribosyl)anthranilate + Diphosphate <=> Anthranilate + 5-Phospho-alpha-D-ribose 1-diphosphate (R01073, EC 2.4.2.18). Catalysed by anthranilate phosphoribosyltransferase: J0X27_08095, trpD (J0X27_14135).
3) N-(5-Phospho-D-ribosyl)anthranilate <=> 1-(2-Carboxyphenylamino)-1-deoxy-D-ribulose 5-phosphate (R03509, EC 5.3.1.24). Catalysed by phosphoribosylanthranilate isomerase: J0X27_14130.
4) 1-(2-Carboxyphenylamino)-1-deoxy-D-ribulose 5-phosphate <=> Indoleglycerol phosphate. 1-(2-Carboxyphenylamino)-1-deoxy-D-ribulose 5-phosphate <=> Indoleglycerol phosphate + CO2 + H2O (R03508, EC 4.1.1.48). Catalysed by indole-3-glycerol phosphate synthase: J0X27_10755.
5) Indoleglycerol phosphate <=> L-Tryptophan. L-Serine + Indoleglycerol phosphate <=> L-Tryptophan + D-Glyceraldehyde 3-phosphate + H2O (R02722, EC 4.2.1.20). Catalysed by tryptophan synthase alpha chain: J0X27_10765; tryptophan synthase beta chain: trpB (J0X27_05495), trpB (J0X27_10760).

Threonine biosynthesis, aspartate => homoserine => threonine (module M00018, complete in this genome):
1) L-Aspartate <=> 4-Phospho-L-aspartate. ATP + L-Aspartate <=> ADP + 4-Phospho-L-aspartate (R00480, EC 2.7.2.4). Catalysed by aspartate kinase: J0X27_06050.
2) 4-Phospho-L-aspartate <=> L-Aspartate 4-semialdehyde. L-Aspartate 4-semialdehyde + Orthophosphate + NADP+ <=> 4-Phospho-L-aspartate + NADPH + H+ (R02291, EC 1.2.1.11). Catalysed by aspartate-semialdehyde dehydrogenase: asd (J0X27_15080).
3) L-Aspartate 4-semialdehyde <=> L-Homoserine. L-Homoserine + NAD+ <=> L-Aspartate 4-semialdehyde + NADH + H+ (R01773, EC 1.1.1.3). Catalysed by homoserine dehydrogenase: J0X27_13310. Alternatively: L-Homoserine + NADP+ <=> L-Aspartate 4-semialdehyde + NADPH + H+ (R01775, EC 1.1.1.3). Catalysed by homoserine dehydrogenase: J0X27_13310.
4) L-Homoserine <=> O-Phospho-L-homoserine. ATP + L-Homoserine <=> ADP + O-Phospho-L-homoserine (R01771, EC 2.7.1.39). Catalysed by homoserine kinase: J0X27_07005.
5) O-Phospho-L-homoserine <=> L-Threonine. O-Phospho-L-homoserine + H2O <=> L-Threonine + Orthophosphate (R01466, EC 4.2.3.1). Catalysed by threonine synthase: J0X27_05135, J0X27_11085, J0X27_13065.

F420 biosynthesis, archaea (module M00378, complete in this genome):
1) 5-Amino-6-(1-D-ribitylamino)uracil <=> 5-Amino-5-(4-hydroxybenzyl)-6-(D-ribitylimino)-5,6-dihydrouracil. 5-Amino-6-(1-D-ribitylamino)uracil + L-Tyrosine + S-Adenosyl-L-methionine <=> 5-Amino-5-(4-hydroxybenzyl)-6-(D-ribitylimino)-5,6-dihydrouracil + Iminoglycine + L-Methionine + 5'-Deoxyadenosine (R12161, EC 2.5.1.147). Catalysed by 5-amino-6-(D-ribitylamino)uracil---L-tyrosine 4-hydroxyphenyl transferase: cofH (J0X27_17425).
2) 5-Amino-5-(4-hydroxybenzyl)-6-(D-ribitylimino)-5,6-dihydrouracil <=> 7,8-Didemethyl-8-hydroxy-5-deazariboflavin. 5-Amino-5-(4-hydroxybenzyl)-6-(D-ribitylimino)-5,6-dihydrouracil + S-Adenosyl-L-methionine <=> 7,8-Didemethyl-8-hydroxy-5-deazariboflavin + Ammonia + L-Methionine + 5'-Deoxyadenosine (R12162, EC 4.3.1.32). Catalysed by 7,8-didemethyl-8-hydroxy-5-deazariboflavin synthase: cofG (J0X27_17400).
3) New starting compound: (2S)-2-Phospholactate <=> (2S)-Lactyl-2-diphospho-5'-guanosine. (2S)-2-Phospholactate + GTP <=> (2S)-Lactyl-2-diphospho-5'-guanosine + Diphosphate (R09397, EC 2.7.7.68). Catalysed by 2-phospho-L-lactate/phosphoenolpyruvate guanylyltransferase: cofC (J0X27_17395).
4) (2S)-Lactyl-2-diphospho-5'-guanosine + 7,8-Didemethyl-8-hydroxy-5-deazariboflavin <=> Coenzyme F420-0. 7,8-Didemethyl-8-hydroxy-5-deazariboflavin + (2S)-Lactyl-2-diphospho-5'-guanosine <=> Coenzyme F420-0 + GMP (R09398, EC 2.7.8.28). Catalysed by LPPG:FO 2-phospho-L-lactate transferase: J0X27_01635.
5) Coenzyme F420-0 <=> Coenzyme F420-1. Coenzyme F420-0 + GTP + L-Glutamate <=> Coenzyme F420-1 + GDP + Orthophosphate (R09399, EC 6.3.2.31). Catalysed by coenzyme F420-0:L-glutamate ligase / coenzyme F420-1:gamma-L-glutamate ligase: J0X27_12160.
6) Coenzyme F420-1 <=> Coenzyme F420. Coenzyme F420-1 + GTP + L-Glutamate <=> Coenzyme F420 + GDP + Orthophosphate (R09400, EC 6.3.2.34). Catalysed by coenzyme F420-0:L-glutamate ligase / coenzyme F420-1:gamma-L-glutamate ligase: J0X27_12160.

Semi-phosphorylative Entner-Doudoroff pathway, gluconate => glycerate-3P (module M00308, complete in this genome):
1) D-Gluconic acid <=> 2-Dehydro-3-deoxy-D-gluconate. D-Gluconic acid <=> 2-Dehydro-3-deoxy-D-gluconate + H2O (R01538, EC 4.2.1.140). Catalysed by gluconate/galactonate dehydratase: J0X27_05005.
2) 2-Dehydro-3-deoxy-D-gluconate <=> 2-Dehydro-3-deoxy-6-phospho-D-gluconate. ATP + 2-Dehydro-3-deoxy-D-gluconate <=> ADP + 2-Dehydro-3-deoxy-6-phospho-D-gluconate (R01541, EC 2.7.1.178). Catalysed by 2-dehydro-3-deoxyglucono/galactono-kinase: J0X27_13790.
3) 2-Dehydro-3-deoxy-6-phospho-D-gluconate <=> D-Glyceraldehyde 3-phosphate + Pyruvate (R05605, EC 4.1.2.14, 4.1.2.55). Catalysed by 2-dehydro-3-deoxy-phosphogluconate/2-dehydro-3-deoxy-6-phosphogalactonate aldolase: J0X27_04995.
4) D-Glyceraldehyde 3-phosphate <=> 3-Phospho-D-glyceroyl phosphate. Reaction R01061 (J0X27_07560), as in step 5 of module M00003. Alternatively: Reaction R01063 (J0X27_07560), as in step 5 of module M00003.
5) 3-Phospho-D-glyceroyl phosphate <=> 3-Phospho-D-glycerate. Reaction R01512 (pgk), as in step 4 of module M00003.

Pyrimidine deoxyribonucleotide biosynthesis, UDP => dTTP (module M00938, complete in this genome):
1) UDP <=> dUDP. Reaction R02018 (J0X27_14110, J0X27_08145, J0X27_12925, J0X27_13170, J0X27_14225), as in step 7 of module M00053.
2) dUDP <=> dUTP. Reaction R02331 (ndk), as in step 8 of module M00053.
3) dUTP <=> dUMP. dUTP + H2O <=> dUMP + Diphosphate (R02100, EC 3.6.1.23). Catalysed by dUTP diphosphatase: J0X27_05440.
4) dUMP <=> dTMP. dUMP + 5,10-Methylenetetrahydrofolate <=> Dihydrofolate + dTMP (R02101, EC 2.1.1.45). Catalysed by thymidylate synthase: thyA (J0X27_02635).
5) dTMP <=> dTDP. ATP + dTMP <=> ADP + dTDP (R02094, EC 2.7.4.9). Catalysed by dTMP kinase: J0X27_17380.
6) dTDP <=> dTTP. ATP + dTDP <=> ADP + dTTP (R02093, EC 2.7.4.6). Catalysed by nucleoside-diphosphate kinase: ndk.

Bacterioruberin biosynthesis, archaea, lycopene => bacterioruberin (module M01041, complete in this genome):
1) Lycopene <=> Dihydroisopentenyldehydrorhodopin. Dimethylallyl diphosphate + Lycopene + H2O <=> Dihydroisopentenyldehydrorhodopin + Diphosphate (R12285, EC 2.5.1.150). Catalysed by lycopene elongase/hydratase (dihydrobisanhydrobacterioruberin-forming): J0X27_13915.
2) Dihydroisopentenyldehydrorhodopin <=> Isopentenyldehydrorhodopin. Dihydroisopentenyldehydrorhodopin + Acceptor <=> Isopentenyldehydrorhodopin + Reduced acceptor (R12708, EC 1.3.99.37). Catalysed by 1-hydroxy-2-isopentenylcarotenoid 3,4-desaturase: crtI (J0X27_13920).
3) Isopentenyldehydrorhodopin <=> Dihydrobisanhydrobacterioruberin. Dimethylallyl diphosphate + Isopentenyldehydrorhodopin + H2O <=> Dihydrobisanhydrobacterioruberin + Diphosphate (R12286, EC 2.5.1.150). Catalysed by lycopene elongase/hydratase (dihydrobisanhydrobacterioruberin-forming): J0X27_13915.
4) Dihydrobisanhydrobacterioruberin <=> Bisanhydrobacterioruberin. Dihydrobisanhydrobacterioruberin + Acceptor <=> Bisanhydrobacterioruberin + Reduced acceptor (R12709, EC 1.3.99.37). Catalysed by 1-hydroxy-2-isopentenylcarotenoid 3,4-desaturase: crtI.
5) Bisanhydrobacterioruberin <=> Monoanhydrobacterioruberin. Monoanhydrobacterioruberin <=> Bisanhydrobacterioruberin + H2O (R12712, EC 4.2.1.161). Catalysed by bisanhydrobacterioruberin hydratase: J0X27_13910.
6) Monoanhydrobacterioruberin <=> Bacterioruberin. Bacterioruberin <=> Monoanhydrobacterioruberin + H2O (R12711, EC 4.2.1.161). Catalysed by bisanhydrobacterioruberin hydratase: J0X27_13910.

Pyrimidine ribonucleotide biosynthesis, UMP => UDP/UTP,CDP/CTP (module M00052, complete in this genome):
1) UMP <=> UDP. ATP + UMP <=> ADP + UDP (R00158, EC 2.7.4.22). Catalysed by uridylate kinase: J0X27_05755.
2) UDP <=> UTP. ATP + UDP <=> ADP + UTP (R00156, EC 2.7.4.6). Catalysed by nucleoside-diphosphate kinase: ndk.
3) UTP <=> CTP. ATP + UTP + Ammonia <=> ADP + Orthophosphate + CTP (R00571, EC 6.3.4.2). Catalysed by CTP synthase: pyrG (J0X27_06690). Alternatively: ATP + UTP + L-Glutamine + H2O <=> ADP + Orthophosphate + CTP + L-Glutamate (R00573, EC 6.3.4.2). Catalysed by CTP synthase: pyrG.
4) CTP <=> CDP. ATP + CDP <=> ADP + CTP (R00570, EC 2.7.4.6). Catalysed by nucleoside-diphosphate kinase: ndk.

Ornithine biosynthesis, mediated by LysW, glutamate => ornithine (module M00763, complete in this genome):
1) L-Glutamate <=> LysW-L-glutamate. L-Glutamate + alpha-Aminoadipate carrier protein LysW + ATP <=> LysW-L-glutamate + ADP + Orthophosphate (R10929, EC 6.3.2.60). Catalysed by glutamate---[amino group carrier protein] ligase: lysX (J0X27_11130).
2) LysW-L-glutamate <=> LysW-L-glutamyl 5-phosphate. LysW-L-glutamate + ATP <=> LysW-L-glutamyl 5-phosphate + ADP (R10930, EC 2.7.2.19). Catalysed by [amino group carrier protein]-L-2-aminoadipate/L-glutamate 6-kinase: J0X27_11120.
3) LysW-L-glutamyl 5-phosphate <=> LysW-L-glutamate 5-semialdehyde. LysW-L-glutamyl 5-phosphate + NADPH + H+ <=> LysW-L-glutamate 5-semialdehyde + NADP+ + Orthophosphate (R10931, EC 1.2.1.106). Catalysed by [amino group carrier protein]-6-phospho-L-2-aminoadipate/5-phospho-L-glutamate reductase: J0X27_11125.
4) LysW-L-glutamate 5-semialdehyde <=> LysW-L-ornithine. LysW-L-glutamate 5-semialdehyde + L-Glutamate <=> LysW-L-ornithine + 2-Oxoglutarate (R10932, EC 2.6.1.-). Catalysed by [amino-group carrier protein]-gamma-(L-lysyl/L-ornithyl)-L-glutamate aminotransferase: J0X27_11115.
5) LysW-L-ornithine <=> L-Ornithine. LysW-L-ornithine + H2O <=> L-Ornithine + alpha-Aminoadipate carrier protein LysW (R10933, EC 3.5.1.132). Catalysed by [amino group carrier protein]-lysine/ornithine hydrolase: J0X27_11110.

Galactonate degradation, De Ley-Doudoroff pathway, galactonate => glycerate-3P (module M00552, complete in this genome):
1) D-Galactonate <=> 2-Dehydro-3-deoxy-D-galactonate. D-Galactonate <=> 2-Dehydro-3-deoxy-D-galactonate + H2O (R03033, EC 4.2.1.140, 4.2.1.6). Catalysed by galactonate dehydratase: dgoD (J0X27_09055); gluconate/galactonate dehydratase: J0X27_05005.
2) 2-Dehydro-3-deoxy-D-galactonate <=> 2-Dehydro-3-deoxy-6-phospho-D-galactonate. Reaction R03387. No gene is listed for this step.
3) 2-Dehydro-3-deoxy-6-phospho-D-galactonate <=> D-Glyceraldehyde 3-phosphate. 2-Dehydro-3-deoxy-6-phospho-D-galactonate <=> Pyruvate + D-Glyceraldehyde 3-phosphate (R01064, EC 4.1.2.55). Catalysed by 2-dehydro-3-deoxy-phosphogluconate/2-dehydro-3-deoxy-6-phosphogalactonate aldolase: J0X27_04995.
4) D-Glyceraldehyde 3-phosphate <=> 3-Phospho-D-glyceroyl phosphate. Reaction R01061 (J0X27_07560), as in step 5 of module M00003. Alternatively: Reaction R01063 (J0X27_07560), as in step 5 of module M00003.
5) 3-Phospho-D-glyceroyl phosphate <=> 3-Phospho-D-glycerate. Reaction R01512 (pgk), as in step 4 of module M00003.

Molybdenum cofactor biosynthesis, GTP => molybdenum cofactor (module M00880, complete in this genome):
1) GTP <=> (8S)-3',8-Cyclo-7,8-dihydroguanosine 5'-triphosphate. GTP + S-Adenosyl-L-methionine + Reduced acceptor <=> (8S)-3',8-Cyclo-7,8-dihydroguanosine 5'-triphosphate + 5'-Deoxyadenosine + L-Methionine + Acceptor (R09394, EC 4.1.99.22). Catalysed by GTP 3',8-cyclase: moaA (J0X27_14560).
2) (8S)-3',8-Cyclo-7,8-dihydroguanosine 5'-triphosphate <=> Precursor Z. (8S)-3',8-Cyclo-7,8-dihydroguanosine 5'-triphosphate + H2O <=> Precursor Z + Diphosphate (R11372, EC 4.6.1.17). Catalysed by cyclic pyranopterin monophosphate synthase: moaC (J0X27_02000).
3) Precursor Z <=> Molybdopterin. Precursor Z + 2 Thiocarboxy-[sulfur-carrier protein] <=> Molybdopterin + 2 Sulfur-carrier protein (R09395, EC 2.8.1.12). Catalysed by molybdopterin synthase catalytic subunit: J0X27_05765.
4) Molybdopterin <=> Adenylated molybdopterin. ATP + Molybdopterin <=> Diphosphate + Adenylated molybdopterin (R09726, EC 2.7.7.75). Catalysed by molybdopterin adenylyltransferase: J0X27_06235, J0X27_06670.
5) Adenylated molybdopterin <=> Molybdoenzyme molybdenum cofactor. Adenylated molybdopterin + Molybdate <=> Molybdoenzyme molybdenum cofactor + AMP + H2O (R09735, EC 2.10.1.1). Catalysed by molybdopterin molybdotransferase: J0X27_05610, J0X27_05830, J0X27_16540.

Biotin biosynthesis, BioU pathway, pimeloyl-ACP/CoA => biotin (module M00950, complete in this genome):
1) Pimeloyl-[acyl-carrier protein] <=> 8-Amino-7-oxononanoate. Pimeloyl-[acyl-carrier protein] + L-Alanine <=> 8-Amino-7-oxononanoate + Acyl-carrier protein + CO2 (R10124, EC 2.3.1.47). Catalysed by 8-amino-7-oxononanoate synthase: J0X27_00230.
2) New starting compound: Pimeloyl-CoA <=> 8-Amino-7-oxononanoate. Pimeloyl-CoA + L-Alanine <=> 8-Amino-7-oxononanoate + CoA + CO2 (R03210, EC 2.3.1.47). Catalysed by 8-amino-7-oxononanoate synthase: J0X27_00230.
3) 8-Amino-7-oxononanoate <=> 8-Amino-7-(carboxyamino)nonanoate. 8-Amino-7-oxononanoate + Protein lysine + CO2 <=> 8-Amino-7-(carboxyamino)nonanoate + [Protein]-(S)-2-amino-6-oxohexanoate (R12935, EC 2.6.1.121). Catalysed by 8-amino-7-oxononanoate carboxylating dehydrogenase: J0X27_00235.
4) 8-Amino-7-(carboxyamino)nonanoate <=> Dethiobiotin. 8-Amino-7-(carboxyamino)nonanoate + ATP <=> Dethiobiotin + ADP + Orthophosphate (R12934, EC 6.3.3.3). Catalysed by dethiobiotin synthetase: bioD (J0X27_00225).
5) Dethiobiotin <=> Biotin. Dethiobiotin + Sulfur donor + 2 S-Adenosyl-L-methionine + 2 e- + 2 H+ <=> Biotin + 2 L-Methionine + 2 5'-Deoxyadenosine (R01078, EC 2.8.1.6). Catalysed by biotin synthase: bioB (J0X27_00240).

Thiamine biosynthesis, archaea, AIR (+ NAD+) => TMP/TPP (module M00896, complete in this genome):
1) Glycine + NAD+ <=> ADP-5-ethyl-4-methylthiazole-2-carboxylate. NAD+ + Glycine + Hydrogen sulfide <=> Nicotinamide + ADP-5-ethyl-4-methylthiazole-2-carboxylate + 3 H2O (R12026, EC 2.4.2.59). Catalysed by sulfide-dependent adenosine diphosphate thiazole synthase: J0X27_03870.
2) ADP-5-ethyl-4-methylthiazole-2-carboxylate <=> 2-(2-Carboxy-4-methylthiazol-5-yl)ethyl phosphate. Reaction R10711. No gene is listed for this step.
3) New starting compound: Aminoimidazole ribotide <=> 4-Amino-2-methyl-5-(phosphooxymethyl)pyrimidine. Aminoimidazole ribotide + S-Adenosyl-L-methionine <=> 4-Amino-2-methyl-5-(phosphooxymethyl)pyrimidine + 5'-Deoxyadenosine + L-Methionine + Formate + CO (R03472, EC 4.1.99.17). Catalysed by phosphomethylpyrimidine synthase: thiC (J0X27_17250).
4) 4-Amino-2-methyl-5-(phosphooxymethyl)pyrimidine <=> 4-Amino-5-hydroxymethyl-2-methylpyrimidine diphosphate. ATP + 4-Amino-2-methyl-5-(phosphooxymethyl)pyrimidine <=> ADP + 4-Amino-5-hydroxymethyl-2-methylpyrimidine diphosphate (R04509, EC 2.7.4.7). Catalysed by hydroxymethylpyrimidine kinase / phosphomethylpyrimidine kinase / thiamine-phosphate diphosphorylase: thiD (J0X27_13600).
5) 4-Amino-5-hydroxymethyl-2-methylpyrimidine diphosphate + 2-(2-Carboxy-4-methylthiazol-5-yl)ethyl phosphate <=> Thiamin monophosphate. 4-Amino-5-hydroxymethyl-2-methylpyrimidine diphosphate + 2-(2-Carboxy-4-methylthiazol-5-yl)ethyl phosphate <=> Thiamin monophosphate + Diphosphate + CO2 (R10712, EC 2.5.1.3). Catalysed by thiamine-phosphate pyrophosphorylase: thiE (J0X27_07590); hydroxymethylpyrimidine kinase / phosphomethylpyrimidine kinase / thiamine-phosphate diphosphorylase: thiD.
6) Thiamin monophosphate <=> Thiamin diphosphate. ATP + Thiamin monophosphate <=> ADP + Thiamin diphosphate (R00617, EC 2.7.4.16). Catalysed by thiamine-monophosphate kinase: thiL (J0X27_05780).

Adenine ribonucleotide biosynthesis, IMP => ADP,ATP (module M00049, complete in this genome):
1) IMP <=> N6-(1,2-Dicarboxyethyl)-AMP. GTP + IMP + L-Aspartate <=> GDP + Orthophosphate + N6-(1,2-Dicarboxyethyl)-AMP (R01135, EC 6.3.4.4). Catalysed by adenylosuccinate synthase: J0X27_12715.
2) N6-(1,2-Dicarboxyethyl)-AMP <=> AMP. N6-(1,2-Dicarboxyethyl)-AMP <=> Fumarate + AMP (R01083, EC 4.3.2.2). Catalysed by adenylosuccinate lyase: purB.
3) AMP <=> ADP. ATP + AMP <=> 2 ADP (R00127, EC 2.7.4.3). Catalysed by adenylate kinase: J0X27_04570; adenylate kinase: J0X27_01595.
4) ADP <=> ATP. ATP + NDP <=> ADP + Nucleoside triphosphate (R00331, EC 2.7.4.6). Catalysed by nucleoside-diphosphate kinase: ndk.

Isoleucine biosynthesis, pyruvate => 2-oxobutanoate (module M00535, complete in this genome):
1) Pyruvate <=> (R)-2-Methylmalate. Acetyl-CoA + Pyruvate + H2O <=> (R)-2-Methylmalate + CoA (R07399, EC 2.3.3.21). Catalysed by (R)-citramalate synthase: J0X27_04920.
2) (R)-2-Methylmalate <=> 2-Methylmaleate. (R)-2-Methylmalate <=> 2-Methylmaleate + H2O (R03896, EC 4.2.1.35). Catalysed by 3-isopropylmalate/(R)-2-methylmalate dehydratase large subunit: leuC (J0X27_11755); 3-isopropylmalate/(R)-2-methylmalate dehydratase small subunit: leuD (J0X27_11760).
3) 2-Methylmaleate <=> D-erythro-3-Methylmalate. 2-Methylmaleate + H2O <=> D-erythro-3-Methylmalate (R03898, EC 4.2.1.35). Catalysed by 3-isopropylmalate/(R)-2-methylmalate dehydratase large subunit: leuC; 3-isopropylmalate/(R)-2-methylmalate dehydratase small subunit: leuD.
4) D-erythro-3-Methylmalate <=> 2-Oxobutanoate. 2-Oxobutanoate + CO2 + NADH + H+ <=> D-erythro-3-Methylmalate + NAD+ (R00994, EC 1.1.1.85). Catalysed by 3-isopropylmalate dehydrogenase: J0X27_11770.

Glycine cleavage system (module M00621, complete in this genome):
1) Glycine + Lipoylprotein <=> [Protein]-S8-aminomethyldihydrolipoyllysine + CO2 (R03425, EC 1.4.4.2). Catalysed by glycine cleavage system P protein (glycine dehydrogenase) subunit 1: gcvPA (J0X27_00105); glycine cleavage system P protein (glycine dehydrogenase) subunit 2: gcvPB (J0X27_00100).
